Cardiolipin Biosynthesis CL(10:0/10:0/14:0/21:0) (SMP0175412, PW177104)

Organism: Homo sapiens
Category: Metabolite Pathway / Metabolic

Summary
Cardiolipin (CL) is an important component of the inner mitochondrial membrane where it constitutes about 20% of the total lipid composition. It is essential for the optimal function of numerous enzymes that are involved in mitochondrial energy metabolism (Wikipedia). Cardiolipin biosynthesis occurs mainly in the mitochondria, but there also exists an alternative synthesis route for CDP-diacylglycerol that takes place in the endoplasmic reticulum. This second route may supplement this pathway. All membrane-localized enzymes are coloured dark green in the image. First, dihydroxyacetone phosphate (or glycerone phosphate) from glycolysis is used by the cytosolic enzyme glycerol-3-phosphate dehydrogenase [NAD(+)] to synthesize sn-glycerol 3-phosphate. Second, the mitochondrial outer membrane enzyme glycerol-3-phosphate acyltransferase esterifies an acyl-group to the sn-1 position of sn-glycerol 3-phosphate to form 1-acyl-sn-glycerol 3-phosphate (lysophosphatidic acid or LPA). Third, the enzyme 1-acyl-sn-glycerol-3-phosphate acyltransferase converts LPA into phosphatidic acid (PA or 1,2-diacyl-sn-glycerol 3-phosphate) by esterifying an acyl-group to the sn-2 position of the glycerol backbone. PA is then transferred to the inner mitochondrial membrane to continue cardiolipin synthesis. Fourth, magnesium-dependent phosphatidate cytidylyltransferase catalyzes the conversion of PA into CDP-diacylglycerol. Fifth, CDP-diacylglycerol--glycerol-3-phosphate 3-phosphatidyltransferase synthesizes phosphatidylglycerophosphate (PGP). Sixth, phosphatidylglycerophosphatase and protein-tyrosine phosphatase dephosphorylates PGP to form phosphatidylglycerol (PG). Last, cardiolipin synthase catalyzes the synthesis of cardiolipin by transferring a phosphatidyl group from a second CDP-diacylglycerol to PG. It requires a divalent metal cation cofactor.

Reactions among these elements
1. Dihydroxyacetone phosphate + NADH => Glycerol 3-phosphate + NAD; catalyst: Glycerol-3-phosphate dehydrogenase [NAD(+)], cytoplasmic (GPD1)
2. Decanoyl-CoA + Glycerol 3-phosphate => Coenzyme A + LysoPA(10:0/0:0); catalyst: Glycerol-3-phosphate acyltransferase (GPAM), glycerol-3-phosphate acyltransferase
3. LysoPA(10:0/0:0) + Decanoyl-CoA => Coenzyme A + PA(10:0/10:0); catalyst: 1-Acyl-sn-glycerol-3-phosphate acyltransferase epsilon

Proteins
Glycerol-3-phosphate dehydrogenase [NAD(+)], cytoplasmic (GPD1, P21695); 1-Acyl-sn-glycerol-3-phosphate acyltransferase epsilon (AGPAT5, Q9NUQ2); Phosphatidate cytidylyltransferase 2 (CDS2, O95674); CDP-diacylglycerol--glycerol-3-phosphate 3-phosphatidyltransferase, mitochondrial (PGS1, Q32NB8); Phosphatidylglycerophosphatase and protein-tyrosine phosphatase 1 (PTPMT1, Q8WUK0); Glycerol-3-phosphate acyltransferase

Genes in the diagram
GPAM

Metabolites
CDP-DG(10:0/10:0); Coenzyme A; Cytidine monophosphate; Cytidine triphosphate; Decanoyl-CoA; Dihydroxyacetone phosphate; Glycerol 3-phosphate; Hydrogen Ion; LysoPA(10:0/0:0); NAD; NADH; PA(10:0/10:0); PG(16:0/16:0); PGP(10:0/10:0); Phosphate; Pyrophosphate; Water

References
PMID 16678169, PMID 21173190, PMID 22409430, PMID 16460752, PMID 24549054, PMID 7772607, PMID 14702039, PMID 17974005